A KEGG organism pathway
Organism: Mannheimia haemolytica D171 (Prokaryotes > Bacteria > other Gammaproteobacteria > Mannheimia)
The steps and any description are KEGG's general ones. This genome's genes are matched to them by orthology.

Reaction sequence 1:
1) Nitrate => Nitrite. Nitrite + Acceptor + H2O <=> Nitrate + Reduced acceptor (R00798, EC 1.7.99.-). Catalysed by nitrate reductase (cytochrome): J450_08525; nitrate reductase (cytochrome), electron transfer subunit: J450_08540. Alternatively: 2 Ferrocytochrome + Nitrate <=> 2 Ferricytochrome + Nitrite + H2O (R03071, EC 1.9.6.1). Catalysed by nitrate reductase (cytochrome): J450_08525.
2) Nitrite => Ammonia. Ammonia + 2 H2O + 6 Ferricytochrome c <=> Nitrite + 6 Ferrocytochrome c + 6 H+ (R05712, EC 1.7.2.2). Catalysed by nitrite reductase (cytochrome c-552): nrfA (J450_09595).

The pathway described above: Nitrogen cycle - Mannheimia haemolytica D171
KEGG pathway mham01310
Class: Pathway map
